ubiquinol-8 biosynthesis (eukaryotic) in Faecalibacterium sp. CAG:74
Subsystem of 1262897.0 (lanl/friendlyNets), a genome-scale metabolic model of Faecalibacterium sp. CAG:74. It holds 3 reactions.
The model file names no subsystems; reactions are grouped by the subsystem or pathway that their identifiers have in BiGG, VMH, KEGG or MetaCyc, so a group may be only a fragment of its pathway.

- NADPH + O2 + H+ + 3-Octaprenyl-4-hydroxybenzoate => 3,4-dihydroxy-5-all-trans-octaprenylbenzoate + H2O + NADP in the cytosol. RXN-9277 (EC 1.14.13.-), no gene assigned.
- S-Adenosyl-L-methionine + 3,4-dihydroxy-5-all-trans-octaprenylbenzoate => S-Adenosyl-homocysteine + H+ + 3-(3,7,11,15,19,23-octamethyltetracosa-2,6,10,14,18,22-hexaenyl) -4-hydroxy-5-methoxy-benzoic acid in the cytosol. 3-octaprenyl-4,5-dihydroxybenzoate methyltransferase (EC 2.1.1.114), no gene assigned.
- 3-(3,7,11,15,19,23-octamethyltetracosa-2,6,10,14,18,22-hexaenyl) -4-hydroxy-5-methoxy-benzoic acid + H+ => CO2 + 2-Octaprenyl-6-methoxyphenol in the cytosol. RXN-9283 (EC 4.1.1.-), no gene assigned.